Citric acid cycle in Lactobacillus gasseri CECT 5714
Subsystem of AGORA2 Lactobacillus gasseri CECT 5714, a genome-scale metabolic model of Lactobacillus gasseri CECT 5714, version 2.01. It holds 8 reactions and 8 genes.
Reactions are grouped by the subsystem they have in other AGORA2 strains.

- ITP(3-) + Oxaloacetate → CO2 + IDP(3-) + Phosphoenolpyruvate in the cytoplasm. ITP oxaloacetate carboxy lyase adding ITP phosphoenolpyruvate forming, irreversible, encoded by A131_RS07835.
- ATP + Oxaloacetate → ADP + CO2 + Phosphoenolpyruvate in the cytoplasm. phosphoenolpyruvate carboxykinase (EC 4.1.1.49), encoded by A131_RS06350.
- Fumarate + Menaquinol 8 → Menaquinone 8 + Succinate in the cytoplasm. fumarate reductase (EC 1.3.99.1), encoded by unknown gene and (A131_RS00235 or A131_RS01325 or A131_RS06815 or A131_RS08890 or A131_RS01600) and unknown genes.
- FAD + Succinate ⇌ FADH2 + Fumarate in the cytoplasm. succinate dehydrogenase (EC 1.3.5.2), encoded by A131_RS00235 or A131_RS01325 or A131_RS01600 or A131_RS08890 or A131_RS06815.
- 2-Demethylmenaquinol 8 + Fumarate → 2-Demethylmenaquinone 8 + Succinate in the cytoplasm. fumarate reductase (EC 1.3.99.1), encoded by unknown gene and (A131_RS08890 or A131_RS01600 or A131_RS06815 or A131_RS00235 or A131_RS01325) and unknown genes.
- Ubiquinone-8 + Succinate → Fumarate + Ubiquinol-8 in the cytoplasm. succinate dehydrogenase (irreversible) (EC 1.3.5.2), encoded by unknown gene and (A131_RS01325 or A131_RS00235 or A131_RS06815 or A131_RS08890 or A131_RS01600) and unknown genes.
- Fumarate + Ubiquinol-8 → Ubiquinone-8 + Succinate in the cytoplasm. fumarate reductase (EC 1.3.99.1), no gene assigned.
- Fumarate + H2O ⇌ L-malate in the cytoplasm. Fumarase (EC 4.2.1.2), encoded by A131_RS01605.